# Glycerolipid metabolism - Hymenobacter sp. APR13
KEGG pathway hym00561
Organism: Hymenobacter sp. APR13 (Prokaryotes > Bacteria > Bacteroidota > Hymenobacter)
The steps and any description are KEGG's general ones. This genome's genes are matched to them by orthology.
Class: Metabolism > Lipid metabolism

Triacylglycerol biosynthesis (module M00089, partly present):
1) sn-Glycerol 3-phosphate => 1-Acyl-sn-glycerol 3-phosphate. sn-Glycerol 3-phosphate + Acyl-CoA <=> 1-Acyl-sn-glycerol 3-phosphate + CoA (R00851, EC 2.3.1.15). Catalysed by glycerol-3-phosphate O-acyltransferase / dihydroxyacetone phosphate acyltransferase: N008_08475.
2) 1-Acyl-sn-glycerol 3-phosphate => Phosphatidate. Phosphatidate + CoA <=> 1-Acyl-sn-glycerol 3-phosphate + Acyl-CoA (R02241, EC 2.3.1.51). Catalysed by 1-acyl-sn-glycerol-3-phosphate acyltransferase: N008_13210.
3) Phosphatidate => 1,2-Diacyl-sn-glycerol. Reaction R02239. No gene is listed for this step.
4) 1,2-Diacyl-sn-glycerol => Triacylglycerol. Reaction R02251. No gene is listed for this step.

Further reactions:
* Acyl phosphate + sn-Glycerol 3-phosphate => 1-Acyl-sn-glycerol 3-phosphate. Acyl phosphate + sn-Glycerol 3-phosphate <=> 1-Acyl-sn-glycerol 3-phosphate + Orthophosphate (R12241, EC 2.3.1.275). Catalysed by acyl phosphate:glycerol-3-phosphate acyltransferase: N008_10775.
* 1,2-Diacyl-sn-glycerol => Phosphatidate. ATP + 1,2-Diacyl-sn-glycerol <=> ADP + Phosphatidate (R02240, EC 2.7.1.107). Catalysed by diacylglycerol kinase (ATP): N008_08660.
* D-Glyceraldehyde <=> D-Glycerate. D-Glyceraldehyde + NAD+ + H2O <=> D-Glycerate + NADH + H+ (R01752, EC 1.2.1.3). Catalysed by aldehyde dehydrogenase (NAD+): N008_10150.
* Glycerol <=> D-Glyceraldehyde. Glycerol + NADP+ <=> D-Glyceraldehyde + NADPH + H+ (R01041, EC 1.1.1.2). Catalysed by alcohol dehydrogenase (NADP+): N008_04975.
* Acyl-[acyl-carrier protein] => Acyl phosphate. Acyl-[acyl-carrier protein] + Orthophosphate <=> Acyl phosphate + Acyl-carrier protein (R12240, EC 2.3.1.274). Catalysed by phosphate acyltransferase: N008_19635.
